Micromonas_commoda_SEED_model (dengxiao01/model_contorl): genome-scale metabolic model of Micromonas commoda
File MspRCC299-v3.0.sbml in the GitHub repository dengxiao01/model_contorl.

The model has 1121 reactions, 1179 metabolites and 360 genes. Metabolites by compartment: stroma_0 349, cytosol_0 331, mitochondria_0 185, peroxisome_0 118, endoplasmic_Reticulum_0 62, nucleus_0 54, extracellular_0 30, vacuole_0 24, Golgi_0 13, cell_Wall_0 12, mitochondria_IMMem_0 1.
The model file names no subsystems; reactions are grouped by the subsystem or pathway that their identifiers have in BiGG, VMH, KEGG or MetaCyc, so a group may be only a fragment of its pathway.

Subsystems (reactions, genes):
- Transport: 248, 32
- Reactions with no subsystem: 59, 18
- Pyrimidine metabolism: 59, 20
- Purine metabolism: 46, 23
- Glycolysis / Gluconeogenesis: 45, 33
- Phenylpropanoid biosynthesis: 32, 1
- Cysteine and methionine metabolism: 25, 10
- Arginine and proline metabolism: 25, 8
- Fatty acid biosynthesis: 25, 11
- Glycine, serine and threonine metabolism: 24, 14
- Terpenoid backbone biosynthesis: 24, 10
- Nicotinate and nicotinamide metabolism: 22, 9
- Alanine, aspartate and glutamate metabolism: 21, 10
- Ubiquinone and other terpenoid-quinone biosynthesis: 21, 7
- Phenylalanine, tyrosine and tryptophan biosynthesis: 18, 16
- Exchange and demand reactions: 18, 0
- Pentose phosphate pathway: 17, 11
- Citrate cycle (TCA cycle): 16, 10
- Glyoxylate and dicarboxylate metabolism: 15, 10
- Riboflavin metabolism: 15, 5
- Vitamin B6 metabolism: 14, 3
- One carbon pool by folate: 14, 9
- Folate biosynthesis: 14, 5
- superpathway of fatty acid biosynthesis II (plant): 12, 6
- Thiamine metabolism: 11, 2
- Starch and sucrose metabolism: 10, 1
- Histidine metabolism: 10, 7
- Pantothenate and CoA biosynthesis: 9, 4
- long-chain fatty acid activation: 9, 1
- Valine, leucine and isoleucine degradation: 9, 1
- Valine, leucine and isoleucine biosynthesis: 8, 5
- Carbon fixation in photosynthetic organisms: 7, 6
- Glutathione metabolism: 7, 1
- Phenylalanine metabolism: 7, 2
- Pyruvate metabolism: 6, 6
- suberin monomers biosynthesis: 6, 0
- C4 photosynthetic carbon assimilation cycle, NADP-ME type: 6, 0
- Cutin, suberine and wax biosynthesis: 6, 0
- fatty acid elongation -- saturated: 6, 2
- (aminomethyl)phosphonate degradation: 5, 4
- Lysine biosynthesis: 5, 3
- oleate biosynthesis I (plants): 5, 3
- oxygenic photosynthesis: 5, 12
- superpathway of acetyl-CoA biosynthesis: 5, 4
- Pentose and glucuronate interconversions: 4, 4
- Sulfur metabolism: 4, 1
- Flavonoid biosynthesis: 4, 0
- C4 photosynthetic carbon assimilation cycle, NAD-ME type: 4, 0
- 2-oxoisovalerate decarboxylation to isobutanoyl-CoA: 4, 1
- ubiquinol-9 biosynthesis (prokaryotic): 4, 2
- superpathway of branched chain amino acid biosynthesis: 4, 2
- NAD/NADH phosphorylation and dephosphorylation: 3, 2
- Nitrogen metabolism: 3, 2
- Cyanoamino acid metabolism: 3, 0
- Biotin metabolism: 3, 2
- ophiobolin F biosynthesis: 3, 2
- octane oxidation: 3, 1
- fatty acid salvage: 3, 1
- heterolactic fermentation: 3, 1
- phytyl diphosphate biosynthesis: 3, 1
- cis-vaccenate biosynthesis: 3, 4
- 2-oxoglutarate decarboxylation to succinyl-CoA: 3, 4
- L-methionine biosynthesis I: 3, 0
- ubiquinol-9 biosynthesis (eukaryotic): 3, 2
- chlorophyll a biosynthesis II: 3, 1
- monolignol glucosides biosynthesis: 3, 0
- gamma-linolenate biosynthesis II (animals): 3, 1
- molybdenum cofactor biosynthesis: 3, 2
- thioredoxin pathway: 3, 0
- C4 photosynthetic carbon assimilation cycle, PEPCK type: 3, 0
- itaconate biosynthesis I: 3, 0
- Fatty Acid Degradation: 2, 1
- Glycerophospholipid metabolism: 2, 1
- Amino sugar and nucleotide sugar metabolism: 2, 2
- Galactose metabolism: 2, 1
- Ascorbate and aldarate metabolism: 2, 0
- Fructose and mannose metabolism: 2, 1
- biotin biosynthesis I: 2, 4
- superpathway of purine nucleotides de novo biosynthesis II: 2, 3
- pyrimidine deoxyribonucleotides de novo biosynthesis III: 2, 3
- L-methionine biosynthesis II (plants): 2, 1
- superpathway of ammonia assimilation (plants): 2, 1
- pyridoxal 5'-phosphate biosynthesis II: 2, 2
- phylloquinol biosynthesis: 2, 2
- cutin biosynthesis: 2, 0
- thiazole biosynthesis III (eukaryotes): 2, 0
- assimilatory sulfate reduction II: 2, 1
- ribose phosphorylation: 2, 1
- sucrose degradation II (sucrose synthase): 2, 0
- pyruvate fermentation to ethanol II: 1, 0
- superpathway of chorismate metabolism: 1, 0
- S-methyl-L-methionine cycle: 1, 0
- Fatty acid elongation: 1, 0
- N-glucosylnicotinate metabolism: 1, 0
- Synthesis and degradation of ketone bodies: 1, 0
- Tyrosine metabolism: 1, 1
- L-lysine biosynthesis I: 1, 2
- beta-Alanine metabolism: 1, 1
- ATP biosynthesis: 1, 5
- superpathway of histidine, purine, and pyrimidine biosynthesis: 1, 1
- sporopollenin precursors biosynthesis: 1, 0
- Biosynthesis of unsaturated fatty acids: 1, 0
- glycerol-3-phosphate to cytochrome bo oxidase electron transfer: 1, 1
- L-methionine salvage from L-homocysteine: 1, 0
- aerobic respiration I (cytochrome c): 1, 2
- superpathway of cytosolic glycolysis (plants), pyruvate dehydrogenase and TCA cycle: 1, 4
- nitrate reduction II (assimilatory): 1, 1
- mannitol degradation II: 1, 0
- mixed acid fermentation: 1, 1
- plastoquinol-9 biosynthesis I: 1, 0
- UDP-beta-L-arabinose biosynthesis II (from beta-L-arabinose): 1, 2
- luteolin biosynthesis: 1, 0
- pyridine nucleotide cycling (plants): 1, 1
- methylerythritol phosphate pathway II: 1, 1
- 5'-deoxyadenosine degradation I: 1, 0

Biomass reaction Plant Leaf Core auto biomass: 30 H2O [cytosol_0] + 30.027 ATP [cytosol_0] + 0.0003 NAD [cytosol_0] + 0.00015 NADH [cytosol_0] + 0.0001 NADPH [cytosol_0] + 0.00013 NADP [cytosol_0] + 0.000136 CoA [cytosol_0] + 0.0001 FAD [cytosol_0] + 0.0001 Pyridoxal phosphate [cytosol_0] + 0.000543 S-Adenosyl-L-methionine [cytosol_0] + 0.13 L-Glutamate [cytosol_0] + 0.0757 Oxaloacetate [cytosol_0] + 0.15 Glycine [cytosol_0] + 0.161 L-Alanine [cytosol_0] + 0.026 GTP [cytosol_0] + 0.096 L-Lysine [cytosol_0] + 0.098 L-Aspartate [cytosol_0] + 0.0001 FMN [cytosol_0] + 0.11 L-Arginine [cytosol_0] + 0.026 CTP [cytosol_0] + 0.071 L-Glutamine [cytosol_0] + 0.1 L-Serine [cytosol_0] + 0.0001 TPP [cytosol_0] + 0.049 L-Methionine [cytosol_0] + 0.027 UTP [cytosol_0] + 0.024 L-Tryptophan [cytosol_0] + 0.074 L-Phenylalanine [cytosol_0] + 0.049 L-Tyrosine [cytosol_0] + 0.13 Glycerol-3-phosphate [cytosol_0] + 0.029 L-Cysteine [cytosol_0] + 0.0001 Tetrahydrofolate [cytosol_0] + 0.21 Cl- [cytosol_0] + 0.0001 BIOT [cytosol_0] + 0.172 L-Leucine [cytosol_0] + 0.03 dATP [cytosol_0] + 0.038 L-Histidine [cytosol_0] + 0.0001 5-10-Methylenetetrahydrofolate [cytosol_0] + 0.096 L-Proline [cytosol_0] + 0.037 L-Malate [cytosol_0] + 0.056 L-Asparagine [cytosol_0] + 0.013 Citrate [cytosol_0] + 0.127 L-Valine [cytosol_0] + 0.039 L-Lactate [cytosol_0] + 0.096 L-Threonine [cytosol_0] + 0.766 UDP-xylose [cytosol_0] + 0.0001 10-Formyltetrahydrofolate [cytosol_0] + 0.307 K+ [cytosol_0] + 0.329 Palmitate [cytosol_0] + 0.026 dGTP [cytosol_0] + 0.083 L-Isoleucine [cytosol_0] + 0.086 cis-Aconitate [cytosol_0] + 0.0001 5-Methyltetrahydrofolate [cytosol_0] + 0.0001 5-10-Methenyltetrahydrofolate [cytosol_0] + 0.026 dCTP [cytosol_0] + 0.03 TTP [cytosol_0] + 0.015 Oleate [cytosol_0] + 0.55 4-Coumarate [cytosol_0] + 0.001 Phosphopantetheine [cytosol_0] + 0.076 Ferulate [cytosol_0] + 0.011 ocdca [cytosol_0] + 0.0001 5-Formyltetrahydrofolate [cytosol_0] + 0.000975 Phytonadiol [stroma_0] + 0.0377 beta-D-Ribofuranose [cytosol_0] + 0.000155 Plastoquinol-9 [cytosol_0] + 1.59 ALPHA-D-GLUCOSE [cytosol_0] + 0.0001 2,3-dimethoxy-5-methyl-6-[(2E,6E,10E,14E,18E,22E,26E,30E)-3,7,11,15,19,23,27,31,35-nonamethylhexatriaconta-2,6,10,14,18,22,26,30,34-nonaen-1-yl]benzene-1,4-diol [cytosol_0] + 0.2271 FRUCTOSE [cytosol_0] => 30 ADP [cytosol_0] + 30 Phosphate [cytosol_0] + 0.218 PPi [cytosol_0] + 0.766 UDP [cytosol_0] + 30 H+ [cytosol_0] + Biomass [cytosol_0]

Biomass reaction Plant Leaf auto biomass: 30 H2O [cytosol_0] + 30.027 ATP [cytosol_0] + 0.0003 NAD [cytosol_0] + 0.00015 NADH [cytosol_0] + 0.0001 NADPH [cytosol_0] + 0.00013 NADP [cytosol_0] + 0.000136 CoA [cytosol_0] + 0.0001 FAD [cytosol_0] + 0.0001 Pyridoxal phosphate [cytosol_0] + 0.000543 S-Adenosyl-L-methionine [cytosol_0] + 0.13 L-Glutamate [cytosol_0] + 0.0757 Oxaloacetate [cytosol_0] + 0.15 Glycine [cytosol_0] + 0.161 L-Alanine [cytosol_0] + 0.026 GTP [cytosol_0] + 0.096 L-Lysine [cytosol_0] + 0.098 L-Aspartate [cytosol_0] + 0.0001 FMN [cytosol_0] + 0.11 L-Arginine [cytosol_0] + 0.026 CTP [cytosol_0] + 0.071 L-Glutamine [cytosol_0] + 0.1 L-Serine [cytosol_0] + 0.0001 TPP [cytosol_0] + 0.0066 L-Ascorbate [cytosol_0] + 0.049 L-Methionine [cytosol_0] + 0.027 UTP [cytosol_0] + 0.024 L-Tryptophan [cytosol_0] + 0.074 L-Phenylalanine [cytosol_0] + 0.049 L-Tyrosine [cytosol_0] + 0.13 Glycerol-3-phosphate [cytosol_0] + 0.029 L-Cysteine [cytosol_0] + 0.0001 Tetrahydrofolate [cytosol_0] + 0.21 Cl- [cytosol_0] + 0.0001 BIOT [cytosol_0] + 0.172 L-Leucine [cytosol_0] + 0.03 dATP [cytosol_0] + 0.038 L-Histidine [cytosol_0] + 0.0001 5-10-Methylenetetrahydrofolate [cytosol_0] + 0.096 L-Proline [cytosol_0] + 0.037 L-Malate [cytosol_0] + 0.056 L-Asparagine [cytosol_0] + 0.013 Citrate [cytosol_0] + 0.127 L-Valine [cytosol_0] + 0.039 L-Lactate [cytosol_0] + 0.096 L-Threonine [cytosol_0] + 0.766 UDP-xylose [cytosol_0] + 0.0001 10-Formyltetrahydrofolate [cytosol_0] + 0.307 K+ [cytosol_0] + 0.329 Palmitate [cytosol_0] + 0.026 dGTP [cytosol_0] + 0.083 L-Isoleucine [cytosol_0] + 0.086 cis-Aconitate [cytosol_0] + 0.0001 5-Methyltetrahydrofolate [cytosol_0] + 0.0001 5-10-Methenyltetrahydrofolate [cytosol_0] + 0.026 dCTP [cytosol_0] + 0.03 TTP [cytosol_0] + 0.015 Oleate [cytosol_0] + 0.55 4-Coumarate [cytosol_0] + 0.001 Phosphopantetheine [cytosol_0] + 0.076 Ferulate [cytosol_0] + 0.011 ocdca [cytosol_0] + 0.0026 beta-Carotene [cytosol_0] + 0.00033 Vitamin E [cytosol_0] + 0.0001 5-Formyltetrahydrofolate [cytosol_0] + 0.000975 Phytonadiol [stroma_0] + 0.0377 beta-D-Ribofuranose [cytosol_0] + 0.000155 Plastoquinol-9 [cytosol_0] + 1.59 ALPHA-D-GLUCOSE [cytosol_0] + 0.0001 2,3-dimethoxy-5-methyl-6-[(2E,6E,10E,14E,18E,22E,26E,30E)-3,7,11,15,19,23,27,31,35-nonamethylhexatriaconta-2,6,10,14,18,22,26,30,34-nonaen-1-yl]benzene-1,4-diol [cytosol_0] + 0.2271 FRUCTOSE [cytosol_0] => 30 ADP [cytosol_0] + 30 Phosphate [cytosol_0] + 0.218 PPi [cytosol_0] + 0.766 UDP [cytosol_0] + 30 H+ [cytosol_0] + Biomass [cytosol_0]